Pathway: Sphingolipid metabolism - Mannheimia varigena USDA-ARS-USMARC-1388
KEGG pathway mve00600
Organism: Mannheimia varigena USDA-ARS-USMARC-1388 (Prokaryotes > Bacteria > other Gammaproteobacteria > Mannheimia)
Derived from the reference map by orthology, which does not show that the pathway is active here.
Only part of this genome's gene assignments is listed here.
Class: Metabolism > Lipid metabolism

## Reactions
  Digalactosylceramide => Galactosylceramide. Digalactosylceramide + H2O <=> Galactosylceramide + D-Galactose (R04019, EC 3.2.1.22). Catalysed by alpha-galactosidase: X875_6610.
  Lactosylceramide => Glucosylceramide. Lactosylceramide + H2O <=> Glucosylceramide + D-Galactose (R03355, EC 3.2.1.23). Catalysed by beta-galactosidase: X875_2510.
  alpha-D-Galactosyl-(1->4)-beta-D-galactosyl-(1->4)-beta-D-glucosyl-(1<->1)-ceramide => Lactosylceramide. alpha-D-Galactosyl-(1->4)-beta-D-galactosyl-(1->4)-beta-D-glucosyl-(1<->1)-ceramide + H2O <=> D-Galactose + Lactosylceramide (R03618, EC 3.2.1.22). Catalysed by alpha-galactosidase: X875_6610.
